Bordetella_SEED_model (Devlin-Moyer/macaw): Porphyrin and chlorophyll metabolism
Organism: an organism or community that the file does not name
13 reactions and 13 genes.
The model file names no subsystems; reactions are grouped by the subsystem or pathway that their identifiers have in BiGG, VMH, KEGG or MetaCyc, so a group may be only a fragment of its pathway.

- 4 H+ + UroporphyrinogenI ⇌ 4 CO2 + CoproporphyrinogenI in the cytosol_0. Uroporphyrinogen I carboxy-lyase (EC 4.1.1.37), encoded by BP3291.
- 2 5-Aminolevulinate → 2 H2O + H+ + Porphobilinogen in the cytosol_0. 5 aminolevulinate hydro lyase adding 5 aminolevulinate and cyclizing porphobilinogen forming (EC 4.2.1.24), encoded by BP3648.
- H2O + 4 Porphobilinogen → 4 NH3 + Hydroxymethylbilane in the cytosol_0. porphobilinogen 4 2 carboxyethyl 3 carboxymethylpyrrol 2 ylmethyltransferase hydrolysing (EC 2.5.1.61, 4.3.1.8), encoded by BP2537.
- Hydroxymethylbilane ⇌ H2O + UroporphyrinogenIII in the cytosol_0. Hydroxymethylbilane hydro-lyase(cyclizing) (EC 4.2.1.75), encoded by BP2536 or BP2371.
- 4 H+ + UroporphyrinogenIII ⇌ 4 CO2 + CoproporphyrinogenIII in the cytosol_0. Uroporphyrinogen-III carboxy-lyase (EC 4.1.1.37), encoded by BP3291.
- O2 + 2 H+ + CoproporphyrinogenIII ⇌ 2 H2O + 2 CO2 + ProtoporphyrinogenIX in the cytosol_0. Coproporphyrinogen:oxygen oxidoreductase(decarboxylating) (EC 1.3.3.3), encoded by BP2310.
- 2 H+ + Cobalt-precorrin 8 ⇌ Cobyrinate in the cytosol_0. precorrin-8X methylmutase (EC 5.4.1.2, 5.4.99.60), encoded by BP1970 or BP3141.
- H2O + Cobalt-precorrin 5 ⇌ Acetaldehyde + Cobalt-precorrin 5B in the cytosol_0. cobalt precorrin 5A acylhydrolase (EC 3.7.1.12), encoded by BP0553.
- 3 H+ + Precorrin 8 ⇌ Hydrogenobyrinate in the cytosol_0. Precorrin 8X 11,12-methylmutase (EC 5.4.1.2, 5.4.99.61), encoded by BP3141 or BP1970.
- Protoporphyrin + Fe2+ ⇌ Heme + 2 H+ in the cytosol_0. protoheme ferro lyase protoporphyrin forming (EC 4.99.1.1), encoded by BP2503.
- H2O + Heme + Farnesyldiphosphate ⇌ PPi + H+ + hemeO in the cytosol_0. protoheme IX farnesyltransferase (EC 2.5.1.-), encoded by BP3735.
- ATP + L-Glutamate + tRNA-Glu → PPi + AMP + H+ + L-Glutamyl-tRNA-Glu in the cytosol_0. L-Glutamate:tRNA(Glu) ligase (AMP-forming) (EC 6.1.1.17, 6.1.1.24), encoded by BP2978.
- NADPH + H+ + L-Glutamyl-tRNA-Glu ⇌ NADP + L-Glutamate1-semialdehyde + tRNA-Glu in the cytosol_0. L glutamate semialdehyde NADP plus oxidoreductaseL glutamyl tRNAGlu forming (EC 1.2.1.70), encoded by BP0677.

Genes: BP3291, BP2537, BP2536, BP2371, BP2978, BP3648, BP1970, BP3141, BP3735, BP0553, BP2310, BP0677, BP2503